NAD Metabolism in an organism or community that the file does not name
Subsystem of ZS_bin_9_pep (JianfengLiu1/Biohydrogen_GEMs_iMeta), a genome-scale metabolic model of an organism or community that the file does not name. It holds 5 reactions and 3 genes.
The model file names no subsystems; reactions are grouped by the subsystem or pathway that their identifiers have in BiGG, VMH, KEGG or MetaCyc, so a group may be only a fragment of its pathway.

- ATP + Deamino-NAD+ + L-Glutamine + H2O => AMP + L-Glutamate + H+ + NAD+ + Diphosphate in the cytosol. Nicotinate-mononucleotide adenylyltransferase (EC 6.3.5.1), encoded by ZS_bin_9_GM000437. Rhea 24384, 24385; KEGG R00257; MetaNetX MNXR97678.
- H2O + NMN => Phosphate + N Ribosylnicotinamide in the cytosol. Nicotinamide ribonucleotide phosphohydrolase (EC 3.1.3.-, 3.1.3.5), encoded by ZS_bin_9_GM000777. Rhea 30815, 30816; KEGG R02323; MetaNetX MNXR101970.
- Phosphate + N Ribosylnicotinamide <=> H+ + Nicotinamide + Alpha-D-Ribose 1-phosphate in the cytosol. Purine nucleoside phosphorylase (EC 2.4.2.1), encoded by ZS_bin_9_GM000499. KEGG R02294; MetaNetX MNXR103048.
- H+ + Nicotinate + Alpha-D-Ribose 1-phosphate => Nicotinate D-ribonucleoside + Phosphate in the cytosol. Nucleotide phosphatase (EC 2.4.2.1), encoded by ZS_bin_9_GM000499. KEGG R02295; MetaNetX MNXR102011.
- H2O + Nicotinate D-ribonucleotide => Nicotinate D-ribonucleoside + Phosphate in the cytosol. 5'-nucleotidase (EC 3.1.3.-, 3.1.3.5), encoded by ZS_bin_9_GM000777. Rhea 30935, 30936; KEGG R03346; MetaNetX MNXR102027.